One subsystem of Lactobacillus paralimentarius DSM 13238 = JCM 10415 (Tjmoutinho/Lactobacillus), a genome-scale metabolic model of Companilactobacillus paralimentarius DSM 13238 = JCM 10415: 11 reactions and 6 genes.
The model file names no subsystems; reactions are grouped by the subsystem or pathway that their identifiers have in BiGG, VMH, KEGG or MetaCyc, so a group may be only a fragment of its pathway.

- ATP + PAN ⇌ ADP + H+ + 4-phosphopantothenate in the cytosol. ATP:pantothenate 4'-phosphotransferase (EC 2.7.1.33), encoded by 1122151_._3_._peg_._1516 or 1122151_._3_._peg_._1516.
- CTP + L-Cysteine + 4-phosphopantothenate → PPi + CMP + 2 H+ + (R)-4'-Phosphopantothenoyl-L-cysteine in the cytosol. (R)-4'-Phosphopantothenate:L-cysteine ligase (EC 6.3.2.5), encoded by 1122151_._3_._peg_._2380.
- ATP + N-Pantothenoylcysteine ⇌ ADP + H+ + (R)-4'-Phosphopantothenoyl-L-cysteine in the cytosol. ATP:pantothenate 4'-phosphotransferase (EC 2.7.1.33), encoded by 1122151_._3_._peg_._1516.
- H+ + (R)-4'-Phosphopantothenoyl-L-cysteine → CO2 + Phosphopantetheine in the cytosol. N-[(R)-4'-Phosphopantothenoyl]-L-cysteine carboxy-lyase (EC 4.1.1.36), encoded by 1122151_._3_._peg_._2380 and 1122151_._3_._peg_._2380.
- ATP + Phosphopantetheine ⇌ PPi + Dephospho-CoA in the cytosol. ATP:pantetheine-4'-phosphate adenylyltransferase (EC 2.7.7.3), encoded by 1122151_._3_._peg_._467.
- ATP + Dephospho-CoA → ADP + CoA + H+ in the cytosol. ATP:dephospho-CoA 3'-phosphotransferase (EC 2.7.1.24), encoded by 1122151_._3_._peg_._168.
- ATP + Pantetheine ⇌ ADP + H+ + Phosphopantetheine in the cytosol. ATP:pantothenate 4'-phosphotransferase (EC 2.7.1.33, 2.7.1.34), encoded by 1122151_._3_._peg_._1516.
- ATP + L-Cysteine + 4-phosphopantothenate → PPi + AMP + 2 H+ + (R)-4'-Phosphopantothenoyl-L-cysteine in the cytosol. (R)-4'-Phosphopantothenate:L-cysteine ligase (EC 6.3.2.5, 6.3.2.51), encoded by 1122151_._3_._peg_._2380.
- NADP + Pantoate ⇌ NADPH + H+ + 2-Dehydropantoate in the cytosol. (R)-Pantoate:NADP+ 2-oxidoreductase (EC 1.1.1.169), encoded by 1122151_._3_._peg_._2512 or 1122151_._3_._peg_._2512.
- H2O + 3-Methyl-2-oxobutanoate + 5-10-Methylenetetrahydrofolate ⇌ Tetrahydrofolate + 2-Dehydropantoate in the cytosol. 5,10-Methylenetetrahydrofolate:3-methyl-2-oxobutanoate hydroxymethyltransferase (EC 2.1.2.11), encoded by 1122151_._3_._peg_._1654.
- CoA + apo-ACP → Adenosine 3-5-bisphosphate + ACP in the cytosol. CoA:apo-[acyl-carrier-protein] pantetheinephosphotransferase (EC 2.7.8.-, 2.7.8.7), no gene assigned.

Genes: 1122151_._3_._peg_._2380, 1122151_._3_._peg_._168, 1122151_._3_._peg_._467, 1122151_._3_._peg_._1516, 1122151_._3_._peg_._2512, 1122151_._3_._peg_._1654

Subsystem: Pantothenate and CoA biosynthesis